# Glyoxylate and dicarboxylate metabolism - Brucella abortus S19
KEGG pathway bmc00630
Organism: Brucella abortus S19 (Prokaryotes > Bacteria > Alphaproteobacteria > Brucella)
Projected from a reference pathway through KEGG orthologs, so not all of it need apply to this organism.
Class: Metabolism > Carbohydrate metabolism

## Glyoxylate cycle (module M00012, complete in this genome)
1) Acetyl-CoA + Oxaloacetate <=> Citrate. Citrate + CoA <=> Acetyl-CoA + H2O + Oxaloacetate (R00351, EC 2.3.3.1). Catalysed by citrate synthase: BAbS19_I10880.
2) Citrate <=> cis-Aconitate. Citrate <=> cis-Aconitate + H2O (R01325, EC 4.2.1.3). Catalysed by aconitate hydratase A / 2-methylisocitrate dehydratase: BAbS19_I00850.
3) cis-Aconitate <=> Isocitrate. Isocitrate <=> cis-Aconitate + H2O (R01900, EC 4.2.1.3). Catalysed by aconitate hydratase A / 2-methylisocitrate dehydratase: BAbS19_I00850.
4) Isocitrate => Glyoxylate. Isocitrate <=> Succinate + Glyoxylate (R00479, EC 4.1.3.1). Catalysed by isocitrate/methylisocitrate lyase: BAbS19_I15240.
5) Acetyl-CoA + Glyoxylate <=> (S)-Malate. (S)-Malate + CoA <=> Acetyl-CoA + H2O + Glyoxylate (R00472, EC 2.3.3.9). Catalysed by malate synthase: BAbS19_I15560.
6) (S)-Malate <=> Oxaloacetate. (S)-Malate + NAD+ <=> Oxaloacetate + NADH + H+ (R00342, EC 1.1.1.37). Catalysed by malate dehydrogenase: BAbS19_I18080.

## Propanoyl-CoA metabolism, propanoyl-CoA => succinyl-CoA (module M00741, complete in this genome)
1) Propanoyl-CoA => (S)-Methylmalonyl-CoA. ATP + Propanoyl-CoA + HCO3- <=> ADP + Orthophosphate + (S)-Methylmalonyl-CoA (R01859, EC 6.4.1.3). Catalysed by propionyl-CoA carboxylase alpha subunit: BAbS19_I11270; propionyl-CoA carboxylase beta subunit: BAbS19_I11260.
2) (S)-Methylmalonyl-CoA => (R)-Methylmalonyl-CoA. (R)-Methylmalonyl-CoA <=> (S)-Methylmalonyl-CoA (R02765, EC 5.1.99.1). Catalysed by methylmalonyl-CoA/ethylmalonyl-CoA epimerase: BAbS19_I07820.
3) (R)-Methylmalonyl-CoA <=> Succinyl-CoA (R00833, EC 5.4.99.2). Catalysed by methylmalonyl-CoA mutase: BAbS19_I11280.

## Further reactions
- Acetyl-CoA => Acetoacetyl-CoA. 2 Acetyl-CoA <=> CoA + Acetoacetyl-CoA (R00238, EC 2.3.1.9). Catalysed by acetyl-CoA C-acetyltransferase: BAbS19_I16650, BAbS19_II04180, BAbS19_II07320.
- (2S)-Ethylmalonyl-CoA <=> (2R)-Ethylmalonyl-CoA (R09979, EC 5.1.99.1). Catalysed by methylmalonyl-CoA/ethylmalonyl-CoA epimerase: BAbS19_I07820.
- 2-Phosphoglycolate => Glycolate. 2-Phosphoglycolate + H2O <=> Glycolate + Orthophosphate (R01334, EC 3.1.3.18). Catalysed by phosphoglycolate phosphatase: BAbS19_I02880, BAbS19_I09460, BAbS19_I09520.
- Glycolate + Oxygen <=> Glyoxylate + Hydrogen peroxide (R00475, EC 1.1.3.15). Catalysed by glycolate dehydrogenase FAD-linked subunit: BAbS19_II01650; glycolate dehydrogenase FAD-binding subunit: BAbS19_II01660; glycolate dehydrogenase iron-sulfur subunit: BAbS19_II01670.
- Hydrogen peroxide => Oxygen. 2 Hydrogen peroxide <=> Oxygen + 2 H2O (R00009, EC 1.11.1.6). Catalysed by catalase: BAbS19_II07850.
- Glycine => L-Serine. 5,10-Methylenetetrahydrofolate + Glycine + H2O <=> Tetrahydrofolate + L-Serine (R00945, EC 2.1.2.1). Catalysed by glycine hydroxymethyltransferase: BAbS19_I07360.
- Hydroxypyruvate => D-Glycerate. D-Glycerate + NAD+ <=> Hydroxypyruvate + NADH + H+ (R01388, EC 1.1.1.26, 1.1.1.81). Catalysed by glyoxylate reductase: BAbS19_I20390; glyoxylate/hydroxypyruvate reductase: BAbS19_I00050.
- Hydroxypyruvate => D-Glycerate. D-Glycerate + NADP+ <=> Hydroxypyruvate + NADPH + H+ (R01392, EC 1.1.1.79, 1.1.1.81). Catalysed by glyoxylate/hydroxypyruvate reductase: BAbS19_I00050.
- Glycine => Ammonia. Glycine + Tetrahydrofolate + NAD+ <=> 5,10-Methylenetetrahydrofolate + Ammonia + CO2 + NADH + H+ (R01221, EC 1.4.1.27). Catalysed by glycine cleavage system P protein (glycine dehydrogenase): BAbS19_II04850; dihydrolipoyl dehydrogenase: BAbS19_I10670, BAbS19_I17990, BAbS19_II06640; glycine cleavage system T protein (aminomethyltransferase): BAbS19_II04830; glycine cleavage system H protein: BAbS19_II04840.
- Glycolate <=> Glyoxylate. Glycolate + NADP+ <=> Glyoxylate + NADPH + H+ (R00465, EC 1.1.1.79). Catalysed by glyoxylate/hydroxypyruvate reductase: BAbS19_I00050.
- Glycolate => Glyoxylate. Glycolate + Acceptor <=> Glyoxylate + Reduced acceptor (R00476, EC 1.1.99.14). Catalysed by glycolate dehydrogenase FAD-linked subunit: BAbS19_II01650; glycolate dehydrogenase FAD-binding subunit: BAbS19_II01660; glycolate dehydrogenase iron-sulfur subunit: BAbS19_II01670.
- Glycolate <=> Glyoxylate. Glycolate + NAD+ <=> Glyoxylate + NADH + H+ (R00717, EC 1.1.1.26). Catalysed by glyoxylate reductase: BAbS19_I20390.
- L-Glutamate => L-Glutamine. ATP + L-Glutamate + Ammonia <=> ADP + Orthophosphate + L-Glutamine (R00253, EC 6.3.1.2). Catalysed by glutamine synthetase: BAbS19_I09480, BAbS19_II04450, BAbS19_II04780.
- D-Glycerate => 2-Phospho-D-glycerate. D-Glycerate + ATP <=> 2-Phospho-D-glycerate + ADP (R08572, EC 2.7.1.165). Catalysed by glycerate 2-kinase: BAbS19_I03550.
- Acetate => Acetyl-CoA. ATP + Acetate + CoA <=> AMP + Diphosphate + Acetyl-CoA (R00235, EC 6.2.1.1). Catalysed by acetyl-CoA synthetase: BAbS19_I17000, BAbS19_II07300.
- 4-Hydroxy-2-oxoglutarate <=> Pyruvate + Glyoxylate (R00470, EC 4.1.3.42). Catalysed by 2-dehydro-3-deoxyphosphogluconate aldolase / (4S)-4-hydroxy-2-oxoglutarate aldolase: BAbS19_II00780.
- N-Formylderivatives => Formate. N-Formyl-L-glutamate + H2O <=> Formate + L-Glutamate (R00525, EC 3.5.1.68). Catalysed by N-formylglutamate deformylase: BAbS19_II02880.
- N-Formylderivatives => Formate. 10-Formyltetrahydrofolate + H2O <=> Formate + Tetrahydrofolate (R00944, EC 3.5.1.10). Catalysed by formyltetrahydrofolate deformylase: BAbS19_II03090.

## Compounds on the reference map, across all species
Oxygen; CO2; Ammonia; Pyruvate; Acetyl-CoA; L-Glutamate; 2-Oxoglutarate; Hydrogen peroxide; Acetate; Oxaloacetate; Glycine; Succinate; Glyoxylate; L-Aspartate; Formate; L-Glutamine; L-Serine; Succinyl-CoA; Propanoyl-CoA; Glycerone phosphate; Butanoyl-CoA; (S)-Malate; Citrate; Glycolate; Hydroxypyruvate; 3-Phospho-D-glycerate; Oxalate; D-Glycerate; Glycolaldehyde; Isocitrate; Oxalyl-CoA; Acetoacetyl-CoA; cis-Aconitate; meso-Tartaric acid; 2-Phospho-D-glycerate; (S)-Methylmalonyl-CoA; Formyl-CoA; Crotonoyl-CoA; Pentanoyl-CoA; (R,R)-Tartaric acid; Dihydroxyfumarate; 2-Phosphoglycolate; 4-Hydroxy-2-oxoglutarate; 2-Hydroxy-3-oxopropanoate; D-Ribulose 1,5-bisphosphate; (R)-Methylmalonyl-CoA; Ethylene glycol; Mesaconate; 3-Ethylmalate; 3-Oxalomalate; 3-Propylmalate; Formyl phosphate; 2-Hydroxy-3-oxoadipate; 2-Hydroxy-3-oxosuccinate; trans-2,3-Epoxysuccinate; (R)-3-Hydroxybutanoyl-CoA; L-threo-3-Methylaspartate; L-Malyl-CoA; Iminoaspartate; L-erythro-3-Methylmalyl-CoA; 2-Methylfumaryl-CoA; N-Formylderivatives; (2S)-Ethylmalonyl-CoA; (2S)-Methylsuccinyl-CoA; D-erythro-3-Hydroxyaspartate; (2R)-Ethylmalonyl-CoA; D-Ribulose 1-phosphate

## Modules complete in this genome
- Glyoxylate cycle (M00012)
- Propanoyl-CoA metabolism, propanoyl-CoA => succinyl-CoA (M00741)
- Glycine cleavage system (M00621)

## Related pathways
- Glycolysis / Gluconeogenesis; Citrate cycle (TCA cycle); Pentose phosphate pathway; Ascorbate and aldarate metabolism; Fatty acid degradation; Purine metabolism; Alanine, aspartate and glutamate metabolism; Glycine, serine and threonine metabolism; Cysteine and methionine metabolism; Pyruvate metabolism; Carbon fixation by Calvin cycle; Vitamin B6 metabolism; Nitrogen metabolism
